Monobactam biosynthesis - Escherichia coli 55989 (EAEC)
KEGG pathway eck00261
Organism: Escherichia coli 55989 (EAEC) (Prokaryotes > Bacteria > Enterobacteria > Escherichia)
Derived from the reference map by orthology, which does not show that the pathway is active here.
Class: Metabolism > Biosynthesis of other secondary metabolites

Reactions:
- L-Aspartate => 4-Phospho-L-aspartate. ATP + L-Aspartate <=> ADP + 4-Phospho-L-aspartate (R00480, EC 2.7.2.4). Catalysed by aspartate kinase: lysC (EC55989_4512); bifunctional aspartokinase / homoserine dehydrogenase 1: thrA (EC55989_0002); bifunctional aspartokinase / homoserine dehydrogenase 2: metL (EC55989_4422).
- Sulfate => Adenylyl sulfate. ATP + Sulfate <=> Diphosphate + Adenylyl sulfate (R00529, EC 2.7.7.4). Catalysed by sulfate adenylyltransferase subunit 1: cysN (EC55989_3024); sulfate adenylyltransferase subunit 2: cysD (EC55989_3025).
- Pyruvate + L-Aspartate 4-semialdehyde => (2S,4S)-4-Hydroxy-2,3,4,5-tetrahydrodipicolinate. L-Aspartate 4-semialdehyde + Pyruvate <=> (2S,4S)-4-Hydroxy-2,3,4,5-tetrahydrodipicolinate + H2O (R10147, EC 4.3.3.7). Catalysed by 4-hydroxy-tetrahydrodipicolinate synthase: dapA (EC55989_2761).
- (2S,4S)-4-Hydroxy-2,3,4,5-tetrahydrodipicolinate => 2,3,4,5-Tetrahydrodipicolinate. 2,3,4,5-Tetrahydrodipicolinate + NAD+ + H2O <=> (2S,4S)-4-Hydroxy-2,3,4,5-tetrahydrodipicolinate + NADH + H+ (R04198, EC 1.17.1.8). Catalysed by 4-hydroxy-tetrahydrodipicolinate reductase: dapB (EC55989_0030).
- (2S,4S)-4-Hydroxy-2,3,4,5-tetrahydrodipicolinate => 2,3,4,5-Tetrahydrodipicolinate. 2,3,4,5-Tetrahydrodipicolinate + NADP+ + H2O <=> (2S,4S)-4-Hydroxy-2,3,4,5-tetrahydrodipicolinate + NADPH + H+ (R04199, EC 1.17.1.8). Catalysed by 4-hydroxy-tetrahydrodipicolinate reductase: dapB.

Other genes on the map:
- asd (EC55989_3843): aspartate-semialdehyde dehydrogenase, NAD(P)-binding [K00133; EC 1.2.1.11]
